bin_6 (msysbio/microbetag): Pyruvate metabolism
Organism: an organism or community that the file does not name
10 reactions and 14 genes.
The model file names no subsystems; reactions are grouped by the subsystem or pathway that their identifiers have in BiGG, VMH, KEGG or MetaCyc, so a group may be only a fragment of its pathway.

- Acetyl-CoA + Glyoxalate + H2O => L-Malate + CoA + H+ in the cytosol. acetyl-CoA:glyoxylate C-acetyltransferase (thioester-hydrolysing, carboxymethyl-forming) (EC 2.3.3.9, 4.1.3.2), encoded by bin_6.peg.1258.
- NADP + L-Malate => NADPH + CO2 + Pyruvate in the cytosol. (S)-Malate:NADP+ oxidoreductase(oxaloacetate-decarboxylating) (EC 1.1.1.40), encoded by bin_6.peg.159.
- 2 Cytochrome c3+ + L-Lactate <=> Pyruvate + 2 H+ + 2 Cytochrome c2+ in the cytosol. (S)-Lactate:ferricytochrome-c 2-oxidoreductase (EC 1.1.2.3), encoded by bin_6.peg.3142 or bin_6.peg.1687 or bin_6.peg.3476.
- ATP + Phosphate + Pyruvate => PPi + AMP + Phosphoenolpyruvate + 2 H+ in the cytosol. ATP:pyruvate,phosphate phosphotransferase (EC 2.7.9.1), encoded by bin_6.peg.4234.
- NAD + D-Lactate <=> NADH + Pyruvate + H+ in the cytosol. (R)-Lactate:NAD+ oxidoreductase (EC 1.1.1.28), encoded by bin_6.peg.327.
- Acetylphosphate + H2O => Phosphate + Acetate + H+ in the cytosol. Acetyl phosphate phosphohydrolase (EC 3.6.1.7), encoded by bin_6.peg.1676.
- (R)-S-Lactoylglutathione <=> 2-Oxopropanal + GSH in the cytosol. (R)-S-Lactoylglutathione methylglyoxal-lyase (isomerizing) (EC 4.4.1.5), encoded by bin_6.peg.3693 or bin_6.peg.145.
- D-Lactaldehyde + NAD <=> NADH + H+ + 2-Oxopropanal in the cytosol. (R)-Lactaldehyde:NAD+ oxidoreductase (EC 1.1.1.21, 1.1.1.78, 1.1.1.79), encoded by bin_6.peg.2607 or bin_6.peg.2607.
- L-Lactaldehyde + H2O + NAD <=> NADH + 2 H+ + L-Lactate in the cytosol. (S)-lactaldehyde:NAD+ oxidoreductase (EC 1.2.1.-, 1.2.1.21, 1.2.1.22), encoded by bin_6.peg.1033 or bin_6.peg.4946.
- H2O + (R)-S-Lactoylglutathione => GSH + H+ + D-Lactate in the cytosol. (R)-S-Lactoylglutathione hydrolase (EC 3.1.2.6), encoded by bin_6.peg.5176.

Genes: bin_6.peg.1258, bin_6.peg.3142, bin_6.peg.1687, bin_6.peg.3476, bin_6.peg.1676, bin_6.peg.3693, bin_6.peg.145, bin_6.peg.1033, bin_6.peg.4946, bin_6.peg.2607, bin_6.peg.4234, bin_6.peg.159, bin_6.peg.5176, bin_6.peg.327